# Glutathione metabolism - Caulobacter sp. FWC26
KEGG pathway cauf00480
Organism: Caulobacter sp. FWC26 (Prokaryotes > Bacteria > Alphaproteobacteria > Caulobacter)
Genes are placed on KEGG's reference pathway by orthology. The organism may not use every step.
Only part of this genome's gene assignments is listed here.
Class: Metabolism > Metabolism of other amino acids

## Glutathione biosynthesis, glutamate => glutathione (module M00118, complete in this genome)
1) L-Glutamate => gamma-L-Glutamyl-L-cysteine. ATP + L-Glutamate + L-Cysteine <=> ADP + Orthophosphate + gamma-L-Glutamyl-L-cysteine (R00894, EC 6.3.2.2). Catalysed by glutamate---cysteine ligase: CSW63_03020.
2) gamma-L-Glutamyl-L-cysteine => Glutathione. ATP + gamma-L-Glutamyl-L-cysteine + Glycine <=> ADP + Orthophosphate + Glutathione (R00497, EC 6.3.2.3). Catalysed by glutathione synthase: gshB (CSW63_21885).

## Further reactions
* 5-Oxoproline => L-Glutamate. ATP + 5-Oxoproline + 2 H2O <=> ADP + Orthophosphate + L-Glutamate (R00251, EC 3.5.2.9). Catalysed by 5-oxoprolinase (ATP-hydrolysing): CSW63_16865.
* NADPH + Glutathione disulfide => NADP+ + Glutathione. 2 Glutathione + NADP+ <=> Glutathione disulfide + NADPH + H+ (R00115, EC 1.8.1.7). Catalysed by glutathione reductase (NADPH): gor (CSW63_16430).
* Glutathione => Glutathione disulfide. Hydrogen peroxide + 2 Glutathione <=> Glutathione disulfide + 2 H2O (R00274, EC 1.11.1.9). Catalysed by glutathione peroxidase: CSW63_00790, CSW63_12025.
* Glutathione => Cys-Gly + L-Glutamate. Glutathione + H2O <=> Cys-Gly + L-Glutamate (R00494, EC 3.4.19.13). Catalysed by gamma-glutamyltranspeptidase / glutathione hydrolase: ggt (CSW63_02005), ggt (CSW63_04665), ggt (CSW63_17880).
* Cys-Gly => Glycine + L-Cysteine. Cys-Gly + H2O <=> L-Cysteine + Glycine (R00899, EC 3.4.11.1, 3.4.11.2). Catalysed by leucyl aminopeptidase: CSW63_06755, CSW63_11845; aminopeptidase N: pepN (CSW63_08345).
* Glutathione + L-Amino acid => (5-L-Glutamyl)-L-amino acid + Cys-Gly. Glutathione + L-Amino acid <=> Cys-Gly + (5-L-Glutamyl)-L-amino acid (R01262, EC 2.3.2.2). Catalysed by gamma-glutamyltranspeptidase / glutathione hydrolase: ggt.
* RX + Glutathione => R-S-Glutathione. RX + Glutathione <=> Halide + R-S-Glutathione (R03522, EC 2.5.1.18). Catalysed by glutathione S-transferase: CSW63_00705, CSW63_03285, CSW63_07175, CSW63_07450, CSW63_07760, CSW63_08315, CSW63_09960, CSW63_10550, CSW63_14955, CSW63_14970, CSW63_16920, CSW63_19605, CSW63_21195, CSW63_21575, CSW63_21955, CSW63_22560.
* R-S-Glutathione => R-S-Cysteinylglycine + L-Glutamate. R-S-Glutathione + H2O <=> R-S-Cysteinylglycine + L-Glutamate (R03916, EC 2.3.2.2). Catalysed by gamma-glutamyltranspeptidase / glutathione hydrolase: ggt.
* R-S-Cysteinylglycine => S-Substituted L-cysteine + Glycine. R-S-Cysteinylglycine + H2O <=> S-Substituted L-cysteine + Glycine (R04951, EC 3.4.11.1, 3.4.11.2). Catalysed by leucyl aminopeptidase: CSW63_06755, CSW63_11845; aminopeptidase N: pepN.
* Glutathione <=> Cys-Gly + 5-Oxoproline (R11861, EC 4.3.2.7). Catalysed by glutathione-specific gamma-glutamylcyclotransferase: CSW63_15980.
* Glutathione => Glutathione disulfide. 2 Glutathione + ROOH <=> Glutathione disulfide + H2O + ROH (R12578, EC 1.11.1.27). Catalysed by glutaredoxin/glutathione-dependent peroxiredoxin: CSW63_03125.
* NADP+ => NADPH. Isocitrate + NADP+ <=> 2-Oxoglutarate + CO2 + NADPH + H+ (R00267, EC 1.1.1.42). Catalysed by isocitrate dehydrogenase: CSW63_17100.
* NADP+ => NADPH. beta-D-Glucose 6-phosphate + NADP+ <=> D-Glucono-1,5-lactone 6-phosphate + NADPH + H+ (R02736, EC 1.1.1.363, 1.1.1.49). Catalysed by glucose-6-phosphate 1-dehydrogenase: zwf (CSW63_10100).
* L-Ornithine => Putrescine. L-Ornithine <=> Putrescine + CO2 (R00670, EC 4.1.1.17). Catalysed by ornithine decarboxylase: CSW63_20740.

## Modules complete in this genome
* Glutathione biosynthesis, glutamate => glutathione (M00118)
